One subsystem of bin_48 (hariszaf/microbetag), a genome-scale metabolic model of an organism or community that the file does not name: 3 reactions and 5 genes.
The model file names no subsystems; reactions are grouped by the subsystem or pathway that their identifiers have in BiGG, VMH, KEGG or MetaCyc, so a group may be only a fragment of its pathway.

- Glycerol + ATP -> ADP + H+ + Glycerol-3-phosphate in the cytosol. ATP:glycerol 3-phosphotransferase (EC 2.7.1.30), encoded by bin_48.peg.3180.
- NAD + Glycerol <-> NADH + H+ + D-Glyceraldehyde in the cytosol. Glycerol:NAD+ oxidoreductase (EC 1.1.1.-, 1.1.1.1, 1.1.1.21), encoded by bin_48.peg.354 or bin_48.peg.238.
- H2O + NAD + D-Glyceraldehyde -> Glycerate + NADH + 2 H+ in the cytosol. D-Glyceraldehyde:NAD+ oxidoreductase (EC 1.2.1.3), encoded by bin_48.peg.2284 or bin_48.peg.2490.

Genes: bin_48.peg.3180, bin_48.peg.354, bin_48.peg.238, bin_48.peg.2284, bin_48.peg.2490

Subsystem: Glycerolipid metabolism